One subsystem of AGORA2 Enorma massiliensis phI, a genome-scale metabolic model of Enorma massiliensis phI, version 2.01: 11 reactions and 6 genes.

1. 1-deoxy-D-xylulose 5-phosphate synthase, EC 4.1.3.37
   Glyceraldehyde 3-phosphate + proton + Pyruvate -> Carbon dioxide + 1-deoxy-D-xylulose 5-phosphate  (cytosol)
   Genes: HGEM_RS01465

2. 1-deoxy-D-xylulose reductoisomerase, reversible, EC 1.1.1.267
   1-deoxy-D-xylulose 5-phosphate + proton + Nicotinamide adenine dinucleotide phosphate - reduced <-> 2-C-methyl-D-erythritol 4-phosphate + Nicotinamide adenine dinucleotide phosphate  (cytosol)
   Genes: dxr

3. 2-C-methyl-D-erythritol 4-phosphate cytidylyltransferase, EC 2.7.7.60
   2-C-methyl-D-erythritol 4-phosphate + CTP + proton -> 4-(cytidine 5-diphospho)-2-C-methyl-D-erythritol + Diphosphate  (cytosol)
   Genes: ispD

4. 4-(cytidine 5-diphospho)-2-C-methyl-D-erythritol kinase, EC 2.7.1.148
   4-(cytidine 5-diphospho)-2-C-methyl-D-erythritol + ATP -> 2-phospho-4-(cytidine 5-diphospho)-2-C-methyl-D-erythritol + ADP + proton  (cytosol)
   Genes: ispE

5. 2-C-methyl-D-erythritol 2,4-cyclodiphosphate synthase, EC 4.6.1.12
   2-phospho-4-(cytidine 5-diphospho)-2-C-methyl-D-erythritol -> 2-C-methyl-D-erythritol 2,4-cyclodiphosphate + CMP  (cytosol)
   Genes: ispF

6. 2C-methyl-D-erythritol 2,4 cyclodiphosphate dehydratase, EC 1.17.7.1
   2-C-methyl-D-erythritol 2,4-cyclodiphosphate + Nicotinamide adenine dinucleotide - reduced -> 1-hydroxy-2-methyl-2-(E)-butenyl 4-diphosphate + Water + Nicotinamide adenine dinucleotide  (cytosol)

7. 1-hydroxy-2-methyl-2-(E)-butenyl 4-diphosphate reductase (dmpp), EC 1.17.1.2
   1-hydroxy-2-methyl-2-(E)-butenyl 4-diphosphate + proton + Nicotinamide adenine dinucleotide - reduced -> Dimethylallyl diphosphate + Water + Nicotinamide adenine dinucleotide  (cytosol)
   Genes: HGEM_RS05010

8. isopentenyl-diphosphateNAD(P)+ oxidoreductase, EC 1.17.1.2
   1-hydroxy-2-methyl-2-(E)-butenyl 4-diphosphate + proton + Nicotinamide adenine dinucleotide phosphate - reduced -> Water + Isopentenyl diphosphate + Nicotinamide adenine dinucleotide phosphate  (cytosol)
   Genes: HGEM_RS05010

9. all-trans-Heptaprenyltransferase, EC 2.5.1.90
   all-trans-Heptaprenyl diphosphate + Isopentenyl diphosphate -> all-trans-Octaprenyl diphosphate + Diphosphate  (cytosol)

10. di-trans,poly-cis-Decaprenyl-diphosphate:isopentenyl-diphosphate, EC 2.5.1.31
   7 Isopentenyl diphosphate + trans,trans,cis-Geranylgeranyl diphosphate -> 7 Diphosphate + Undecaprenyl diphosphate  (cytosol)

11. prenyl transferase, EC 2.5.1.30
   Farnesyl diphosphate + 4 Isopentenyl diphosphate -> all-trans-Heptaprenyl diphosphate + 4 Diphosphate  (cytosol)

Genes: ispE, HGEM_RS05010, dxr, HGEM_RS01465, ispF, ispD

Subsystem: Terpenoid backbone biosynthesis